TCA cycle I (prokaryotic) in an organism or community that the file does not name
Subsystem of GCA_010669225.1 (dienerlab/2026_strain_course), a genome-scale metabolic model of an organism or community that the file does not name. It holds 32 reactions and 8 genes.

- NAD + L-Malate <-> H+ + NADH + Oxaloacetate in the cytosol. (S)-malate:NAD+ oxidoreductase (EC 1.1.1.37), encoded by CP048627_1_452.
- H2O + Acetyl-CoA + Oxaloacetate -> H+ + CoA + Citrate in the cytosol. acetyl-CoA:oxaloacetate C-acetyltransferase (thioester-hydrolysing) (EC 2.3.3.3, 2.3.3.16, 2.3.3.1), no gene assigned.
- Citrate <-> Isocitrate in the cytosol. citrate hydroxymutase (EC 4.2.1.3), encoded by CP048627_1_129.
- NADP + Isocitrate -> CO2 + 2-Oxoglutarate + NADPH in the cytosol. Isocitrate:NADP+ oxidoreductase (decarboxylating) (EC 1.1.1.42), encoded by CP048627_1_127.
- NAD + CoA + 2-Oxoglutarate -> CO2 + NADH + Succinyl-CoA in the cytosol. 2-Oxoglutarate dehydrogenase complex (EC 1.8.1.4), encoded by CP048627_1_152.
- ATP + CoA + Succinate <-> Phosphate + ADP + Succinyl-CoA in the cytosol. Succinate:CoA ligase (ADP-forming) (EC 6.2.1.5), encoded by CP048627_1_2087 and CP048627_1_2088.
- NADP + Isocitrate <-> H+ + NADPH + Oxalosuccinate in the cytosol. Isocitrate:NADP+ oxidoreductase (decarboxylating) (EC 1.1.1.42), encoded by CP048627_1_127.
- H+ + Oxalosuccinate -> CO2 + 2-Oxoglutarate in the cytosol. oxalosuccinate carboxy-lyase (2-oxoglutarate-forming) (EC 1.1.1.42), encoded by CP048627_1_127.
- NADP + D-threo-Isocitric acid <-> H+ + NADPH + Oxalosuccinate in the cytosol. Isocitrate:NADP+ oxidoreductase (EC 1.1.1.42), encoded by CP048627_1_127.
- NADP + D-erythro-Isocitric acid <-> H+ + NADPH + Oxalosuccinate in the cytosol. Isocitrate:NADP+ oxidoreductase (EC 1.1.1.42), encoded by CP048627_1_127.
- Isocitrate <-> H2O + cis-Aconitate in the cytosol. isocitrate hydro-lyase (cis-aconitate-forming) (EC 4.2.1.3), encoded by CP048627_1_129.
- Citrate <-> H2O + cis-Aconitate in the cytosol. citrate hydro-lyase (cis-aconitate-forming) (EC 4.2.1.3), encoded by CP048627_1_129.
- D-threo-Isocitric acid <-> H2O + cis-Aconitate in the cytosol. isocitrate hydro-lyase (cis-aconitate-forming) (EC 4.2.1.3), encoded by CP048627_1_129.
- D-erythro-Isocitric acid <-> H2O + cis-Aconitate in the cytosol. isocitrate hydro-lyase (cis-aconitate-forming) (EC 4.2.1.3), encoded by CP048627_1_129.
- Citrate <-> D-threo-Isocitric acid in the cytosol. citrate hydroxymutase (EC 4.2.1.3), encoded by CP048627_1_129.
- NADP + D-threo-Isocitric acid -> CO2 + 2-Oxoglutarate + NADPH in the cytosol. Isocitrate:NADP+ oxidoreductase (decarboxylating) (EC 1.1.1.42), encoded by CP048627_1_127.
- Citrate <-> D-erythro-Isocitric acid in the cytosol. citrate hydroxymutase (EC 4.2.1.3), encoded by CP048627_1_129.
- NADP + D-erythro-Isocitric acid -> CO2 + 2-Oxoglutarate + NADPH in the cytosol. Isocitrate:NADP+ oxidoreductase (decarboxylating) (EC 1.1.1.42), encoded by CP048627_1_127.
- O2 + L-Malate -> Oxaloacetate + H2O2 in the cytosol. (S)-Malate:oxygen oxidoreductase (EC 1.1.5.4), no gene assigned.
- L-Malate <-> H2O + Fumarate in the cytosol. (S)-malate hydro-lyase (fumarate-forming) (EC 4.2.1.2), encoded by CP048627_1_2128.
- Fumarate + Menaquinol 8 -> Succinate + Menaquinone 8 in the cytosol. fumarate reductase (EC 1.3.5.1), encoded by CP048627_1_1816.
- Succinate + Ubiquinone-8 -> Fumarate + Ubiquinol-8 in the cytosol. fumarate reductase complex (i.e. FRD, involved in anaerobic respiration, repressed in aerobic respiration) (EC 1.3.5.1), encoded by CP048627_1_1816.
- Fumarate + 2-Demethylmenaquinol 8 -> Succinate + 2-Demethylmenaquinone 8 in the cytosol. fumarate reductase (EC 1.3.5.1), encoded by CP048627_1_1816.
- Succinate + Ubiquinone-6 -> Fumarate + Ubiquinol-6 in the cytosol. Succinic dehydrogenase (EC 1.3.5.1), encoded by CP048627_1_1816.
- Fumarate + Menaquinol6 -> Succinate + Menaquinone6 in the cytosol. fumarate reductase (EC 1.3.5.1), encoded by CP048627_1_1816.
- Fumarate [cytosol] + mql7 [extracellular space] <-> Succinate [cytosol] + Menaquinone 7 [extracellular space]. succinate dehydrogenase (menaquinol 7:0 proton) (EC 1.3.5.1), encoded by CP048627_1_1816.
- L-Malate + Menaquinone6 -> Oxaloacetate + Menaquinol6 in the cytosol. MDH4 (EC 1.1.5.4), no gene assigned.
- Fumarate [cytosol] + methymenaquinol 7 [extracellular space] -> Succinate [cytosol] + methylmenaquinone 7 [extracellular space]. succinate dehydrogenase (methylmenaquinol 7: 0proton) (EC 1.3.5.1), encoded by CP048627_1_1816.
- L-Malate + Menaquinone 8 -> Oxaloacetate + Menaquinol 8 in the cytosol. Malate dehydrogenase (menaquinone 8 as acceptor) (EC 1.1.5.4), no gene assigned.
- H+ + ATP + CoA + Itaconate <-> Phosphate + ADP + Itaconyl-CoA in the cytosol. Itaconate:CoA ligase (ADP-forming) (EC 6.2.1.5), encoded by CP048627_1_2087 and CP048627_1_2088.
- NAD + 3-(3,5-Diiodo-4-hydroxyphenyl)lactate <-> H+ + NADH + 3,5-Diiodo-4-hydroxyphenylpyruvate in the cytosol. 3-(3,5-Diiodo-4-hydroxyphenyl)lactate:NAD+ oxidoreductase (EC 1.1.1.37), encoded by CP048627_1_452.
- L-Malate + Ubiquinone-8 -> Oxaloacetate + Ubiquinol-8 in the cytosol. FAD-dependent malate dehydrogenase (EC 1.1.5.4), no gene assigned.